A KEGG organism pathway
Organism: Pseudomonas sp. UW4 (Prokaryotes > Bacteria > other Gammaproteobacteria > Pseudomonas)
Genes are placed on KEGG's reference pathway by orthology. The organism may not use every step.

Interactions and regulation (reference wiring, genes placed by orthology):
* Key: -> activation, -| inhibition, => induced expression, =| repressed expression, --- binding, -+- dissociation, ..> indirect effect, -/- lost interaction, ... state change.
* oprD3 -> beta-Lactam antibiotics
* beta-Lactam antibiotics -| mrcA; mrdA1/mrdA2; ftsI; the complex of PputUW4_01212 [acrB]/PputUW4_04379 [acrB]/PputUW4_02438 [acrB] + PputUW4_02439 [acrA]/PputUW4_01213 [acrA]/PputUW4_04378 [acrA] + tolC/PputUW4_01211 [oprM]
* beta-Lactam antibiotics -> PputUW4_01147 [ampG] (indirect effect)
* PputUW4_01147 [ampG] -> nagZ (indirect effect)
* ampC -| beta-Lactam antibiotics

Genes:
* oprD3 (PputUW4_04307): outer membrane protein D [K18093; EC 3.4.21.-]
* PputUW4_01147: AmpG-related permease [K08218]
* nagZ (PputUW4_03514): beta-hexosaminidase [K01207; EC 3.2.1.52]
* ampC (PputUW4_01636): beta-lactamase [K01467; EC 3.5.2.6]
* PputUW4_02439: multidrug efflux RND membrane fusion protein [K03585]
* PputUW4_01213: multidrug efflux RND membrane fusion protein [K03585]
* PputUW4_04378: RND family multidrug transporter membrane fusion protein [K03585]
* PputUW4_01212: multidrug efflux RND inner membrane transporter [K18138]
* PputUW4_04379: RND multidrug efflux transporter [K18138]
* PputUW4_02438: multidrug efflux system transmembrane protein [K18138]
* PputUW4_01211: multidrug efflux RND outer membrane protein [K18139]
* tolC (PputUW4_00420): outer membrane protein TolC [K12340]
* mrcA (PputUW4_00343): penicillin-binding protein 1A [K05366; EC 2.4.99.28, 3.4.16.4]
* mrdA1 (PputUW4_01522): penicillin-binding protein [K05515; EC 3.4.16.4]
* mrdA2 (PputUW4_04783): penicillin-binding protein [K05515; EC 3.4.16.4]
* ftsI (PputUW4_04509): peptidoglycan synthetase FtsI [K03587; EC 3.4.16.4]

The pathway described above: beta-Lactam resistance - Pseudomonas sp. UW4
KEGG pathway ppuu01501
Class: Human Diseases > Drug resistance: antimicrobial
